Histidine metabolism in an organism or community that the file does not name
Subsystem of newOryzae (nachonase/corOryzae), a genome-scale metabolic model of an organism or community that the file does not name. It holds 15 reactions and 21 genes.

- 5-phospho-alpha-d-ribose 1-diphosphate + atp => 1-(5-phospho-d-ribosyl)-atp + diphosphate in the cytosol. 1-(5-phospho-D-ribosyl)-ATP:diphosphate phospho-alpha-D-ribosyl-transferase (EC 2.4.2.17), encoded by OAory_01012620. Included by getModelFromHomology
- 1-(5-phospho-d-ribosyl)-atp => diphosphate + phosphoribosyl-amp in the cytosol. Histidinol dehydrogenase (EC 3.6.1.31), encoded by OAory_01012510. Included by getModelFromHomology
- phosphoribosyl-amp => 1-(5-phospho-d-ribosyl)-5-[(5-phospho-d-ribosylamino)methylideneamino]imidazole-4-carboxamide in the cytosol. Histidinol dehydrogenase (EC 3.5.4.19), encoded by OAory_01012510. Included by getModelFromHomology
- 1-(5-phospho-d-ribosyl)-5-[(5-phospho-d-ribosylamino)methylideneamino]imidazole-4-carboxamide => 5-[(5-phospho-1-deoxy-d-ribulos-1-ylamino)methylideneamino]-1-(5-phospho-d-ribosyl)imidazole-4-carboxamide in the cytosol. N-(5'-phospho-D-ribosylformimino)-5-amino-1-(5''-phospho-D-ribosyl)-4-imidazolecarboxamide ketol-isomerase (EC 5.3.1.16), encoded by OAory_01048430. Included by getModelFromHomology
- 5-[(5-phospho-1-deoxy-d-ribulos-1-ylamino)methylideneamino]-1-(5-phospho-d-ribosyl)imidazole-4-carboxamide + l-glutamine => 5-amino-1-(5-phospho-d-ribosyl)imidazole-4-carboxamide + d-erythro-1-(imidazol-4-yl)glycerol 3-phosphate + l-glutamate in the cytosol. glutamine amidotransferase cyclase (EC 2.4.2.-, 4.1.3.-), encoded by OAory_01108490. Included by getModelFromHomology
- d-erythro-1-(imidazol-4-yl)glycerol 3-phosphate => 3-(imidazol-4-yl)-2-oxopropyl phosphate + h2o in the cytosol. D-erythro-1-(Imidazol-4-yl)glycerol 3-phosphate hydro-lyase (EC 4.2.1.19), encoded by OAory_01014900. Included by getModelFromHomology
- 3-(imidazol-4-yl)-2-oxopropyl phosphate + l-glutamate => 2-oxoglutarate + l-histidinol phosphate in the cytosol. 5-amino-2-oxopentanoate:2-oxoglutarate aminotransferase (EC 2.6.1.9), encoded by OAory_01076650. Included by getModelFromHomology
- h2o + l-histidinol phosphate => l-histidinol + phosphate in the cytosol. L-histidinol-phosphate phosphohydrolase (EC 3.1.3.15), encoded by OAory_01022590 or OAory_01043450. Included by getModelFromHomology
- h2o + l-histidinol + 2 nad(+) => l-histidine + 2 nadh in the cytosol. L-histidinol:NAD+ oxidoreductase (EC 1.1.1.23), encoded by OAory_01062500. Included by getModelFromHomology
- l-histidine + s-adenosyl-l-methionine => n(pi)-methyl-l-histidine + s-adenosyl-l-homocysteine in the cytosol. S-adenosyl-L-methionine:L-histidine N-methyltransferase (EC 2.1.1.-), encoded by OAory_01007830 or (OAory_01007830 and OAory_01069470 and OAory_01110000 and OAory_01010960) or OAory_01069470 or OAory_01111110 or (OAory_01111110 and OAory_01069470 and OAory_01110000 and OAory_01010960). Included by getModelFromHomology
- h2o + (s)-3-(5-oxo-4,5-dihydro-3h-imidazol-4-yl)propanoate => n-formimidoyl-l-glutamate in the cytosol. Imidazolonepropionase (EC 3.5.2.7), encoded by OAory_01058600 or OAory_01106930 or OAory_01113550. Included by getModelFromHomology
- s-adenosyl-l-methionine + carnosine => s-adenosyl-l-homocysteine + beta-alanyl-n(pi)-methyl-l-histidine in the cytosol. S-adenosyl-L-methionine:carnosine N-methyltransferase (EC 2.1.1.22), encoded by OAory_01042960. Included by getModelFromHomology
- l-cysteine + hercynine => h2o + s-(hercyn-2-yl)-l-cysteine s-oxide in the cytosol. hercynine,L-cysteine:oxygen [S-(hercyn-2-yl)-L-cysteine S-oxide-forming] (EC 1.14.99.51), encoded by OAory_01075190. Included by getModelFromHomology
- reduced acceptor + s-(hercyn-2-yl)-l-cysteine s-oxide => nh3 + pyruvate + acceptor + ergothioneine in the cytosol. S-(hercyn-2-yl)-L-cysteine-S-oxide ergothioneine-lyase (deaminating; pyruvate-forming) (EC 4.4.1.36), encoded by OAory_01072180. Included by getModelFromHomology
- ureidoglycolate <=> co2 + 2 nh3 + glyoxylate in the cytosol. Ureidoglycolate hydrolase (EC 3.5.3.19), encoded by OAory_01008060. additional rxns from iNR1329 model